Glutathione metabolism in Acinetobacter baumannii AB 1766 8
Subsystem of AGORA2 Acinetobacter baumannii AB 1766 8, a genome-scale metabolic model of Acinetobacter baumannii AB 1766 8, version 2.01. It holds 7 reactions and 11 genes.

reaction | equation | compartment | EC | gene rule | PMID
(5-Glutamyl)-peptide:amino-acid 5-glutamyltransferase | L-3-Cyanoalanine + L-glutamate + H+ ⇌ gamma-Glutamyl-beta-cyanoalanine + H2O | cytosol | 2.3.2.2 | B747_RS0102040 | -
(5-Glutamyl)-peptide:amino-acid 5-glutamyltransferase | L-3-Cyanoalanine + L-glutamate + 2 H+ → gamma-Glutamyl-3-aminopropiononitrile + CO2 + H2O | cytosol | 2.3.2.2 | B747_RS0102040 | -
Alanyl Aminopeptidase (Cys-Gly) | L-cysteinylglycine + H2O → L-cysteine + Glycine | cytosol | 3.4.11.1, 3.4.11.2, 3.4.11.23, 3.4.13.-, 3.4.13.18 | (B747_RS0118875 or B747_RS0113025) or B747_RS0104310 or (B747_RS0102720 or B747_RS0112880) or B747_RS0113375 | -
Gamma-Glutamylcysteine Synthetase | ATP + L-cysteine + L-glutamate → ADP + gamma-L-Glutamyl-L-cysteine + H+ + phosphate | cytosol | 6.3.2.2 | B747_RS0111375 | -
Glutathione Synthetase | ATP + gamma-L-Glutamyl-L-cysteine + Glycine → ADP + Reduced glutathione + H+ + phosphate | cytosol | 6.3.2.3 | B747_RS0107875 | -
Glutathione Peroxidase | 2 Reduced glutathione + Hydrogen peroxide → Oxidized glutathione + 2 H2O | cytosol | 1.11.1.9 | B747_RS0110905 or B747_RS0119110 | -
Gamma-glutamyltransferase | L-cysteinylglycine + L-glutamate → Reduced glutathione + H2O | cytosol | 2.3.2.2 | B747_RS0102040 | -